One subsystem of AGORA2 Staphylococcus aureus subsp aureus 21282, a genome-scale metabolic model of Staphylococcus aureus subsp aureus 21282, version 2.01: 11 reactions and 12 genes.

- N6-(1,2-Dicarboxyethyl)-AMP <-> AMP + Fumarate in the cytosol. adenylsuccinate lyase (EC 4.3.2.2), encoded by SA21282_RS17090.
- (S)-2-[5-Amino-1-(5-phospho-D-ribosyl)imidazole-4-carboxamido]succinate <-> 5-Amino-1-(5-Phospho-D-ribosyl)imidazole-4-carboxamide + Fumarate in the cytosol. adenylosuccinate lyase (EC 4.3.2.2), encoded by SA21282_RS17090.
- 10-Formyltetrahydrofolate + 5-Amino-1-(5-Phospho-D-ribosyl)imidazole-4-carboxamide <-> 5-Formamido-1-(5-phospho-D-ribosyl)imidazole-4-carboxamide + 5,6,7,8-Tetrahydrofolate in the cytosol. Phosphoribosylaminoimidazolecarboxamide Formyltransferase (EC 2.1.2.3), encoded by 904753.3.2170_12.peg.
- H2O + IMP <-> 5-Formamido-1-(5-phospho-D-ribosyl)imidazole-4-carboxamide in the cytosol. IMP Cyclohydrolase (EC 2.1.2.3, 3.5.4.10), encoded by 904753.3.2170_12.peg.
- L-glutamine + H2O + 5-Phospho-alpha-D-ribose 1-diphosphate -> L-glutamate + Diphosphate + 5-Phospho-beta-D-ribosylamine in the cytosol. Glutamine Phosphoribosyldiphosphate Amidotransferase (EC 2.4.2.14), encoded by 904753.3.2167.peg.
- ATP + Glycine + 5-Phospho-beta-D-ribosylamine -> ADP + N1-(5-Phospho-D-ribosyl)glycinamide + H+ + phosphate in the cytosol. phosphoribosylglycinamide synthetase (EC 6.3.4.13), encoded by 904753.3.2171.peg.
- 10-Formyltetrahydrofolate + N1-(5-Phospho-D-ribosyl)glycinamide -> N2-Formyl-N1-(5-phospho-D-ribosyl)glycinamide + H+ + 5,6,7,8-Tetrahydrofolate in the cytosol. phosphoribosylglycinamide formyltransferase, irreversible (EC 2.1.2.2), encoded by 904753.3.2169_3.peg.
- ATP + N2-Formyl-N1-(5-phospho-D-ribosyl)glycinamide + L-glutamine + H2O -> ADP + 2-(Formamido)-N1-(5-phospho-D-ribosyl)acetamidine + L-glutamate + H+ + phosphate in the cytosol. Phosphoribosylformylglycinamidine Synthase (EC 6.3.5.3), encoded by 904753.3.2164_7.peg or 904753.3.2165_6.peg or 904753.3.2166_5.peg.
- ATP + 2-(Formamido)-N1-(5-phospho-D-ribosyl)acetamidine -> ADP + 5-amino-1-(5-phospho-D-ribosyl)imidazole + 2 H+ + phosphate in the cytosol. phosphoribosylaminoimidazole synthase (EC 6.3.3.1), encoded by 904753.3.2168_8.peg.
- 5-amino-1-(5-phospho-D-ribosyl)imidazole + ATP + Bicarbonate -> 5-amino-1-(5-phospho-D-ribosyl)imidazole-4-carboxylate + ADP + H+ + phosphate in the cytosol. Phosphoribosylaminoimidazole carboxylase (EC 4.1.1.21), encoded by 904753.3.2161_22.peg or 904753.3.2162_9.peg.
- 5-amino-1-(5-phospho-D-ribosyl)imidazole-4-carboxylate + L-aspartate + ATP -> (S)-2-[5-Amino-1-(5-phospho-D-ribosyl)imidazole-4-carboxamido]succinate + ADP + H+ + phosphate in the cytosol. phosphoribosylaminoimidazolesuccinocarboxamide synthase (EC 6.3.2.6), encoded by 904753.3.2163_10.peg.

Genes: SA21282_RS17090, 904753.3.2170_12.peg, 904753.3.2161_22.peg, 904753.3.2162_9.peg, 904753.3.2169_3.peg, 904753.3.2167.peg, 904753.3.2171.peg, 904753.3.2168_8.peg, 904753.3.2163_10.peg, 904753.3.2164_7.peg, 904753.3.2165_6.peg, 904753.3.2166_5.peg

Subsystem: Purine synthesis